Methylglyoxal Metabolism in Enterococcus gilvus ATCC BAA 350
Subsystem of EMBL GEMs Enterococcus gilvus ATCC BAA 350, a genome-scale metabolic model of Enterococcus gilvus ATCC BAA 350. It holds 6 reactions and 9 genes.
The model file names no subsystems; reactions are grouped by the subsystem or pathway that their identifiers have in BiGG, VMH, KEGG or MetaCyc, so a group may be only a fragment of its pathway.

- Dihydroxyacetone phosphate -> Methylglyoxal + Phosphate in the cytosol. Methylglyoxal synthase (EC 4.2.3.3), encoded by WP_010778907.1 (can also be spontaneous).
- H+ + Methylglyoxal + Nicotinamide adenine dinucleotide phosphate - reduced -> Acetol + Nicotinamide adenine dinucleotide phosphate in the cytosol. Aldose reductase (methylglyoxal) (EC 1.1.1.-), encoded by WP_010779160.1 or WP_010781960.1 or EGCR1_RS13115 [WP_010782129_1].
- H+ + Methylglyoxal + Nicotinamide adenine dinucleotide - reduced -> D-Lactaldehyde + Nicotinamide adenine dinucleotide in the cytosol. D-Lactaldehyde:NAD+ 1-oxidoreductase (EC 1.1.1.79), encoded by WP_010781967.1.
- H+ + D-Lactaldehyde + Nicotinamide adenine dinucleotide - reduced <-> (R)-Propane-1,2-diol + Nicotinamide adenine dinucleotide in the cytosol. Lacaldehyde reductase (R-propane-1,2-diol forming) (EC 1.1.1.77), encoded by WP_010779667.1.
- Reduced glutathione + Methylglyoxal -> (R)-S-Lactoylglutathione in the cytosol. Lactoylglutathione lyase (EC 4.4.1.5), encoded by WP_010779412.1 or gloA [WP_010781129_1].
- H2O + (R)-S-Lactoylglutathione -> Reduced glutathione + H+ + D-Lactate in the cytosol. Hydroxyacylglutathione hydrolase (EC 3.1.2.6), encoded by EGCR1_RS05710 [WP_010780721_1].